BOFsensitivity_HTf1 (jdtibochab/sensitivityAnalysis): Alanine and aspartate metabolism
Organism: an organism or community that the file does not name
6 reactions and 5 genes.

reaction | equation | compartment | EC | gene rule | PMID
AAT: alanine aminotransferase, mitochondrial | 2-Oxoglutarate + L-Alanine <=> L-Glutamate + Pyruvate | mitochondria | 2.6.1.2 | maker_Scaffold_234-augustus-gene-0.195 | -
ALATL: alanine---tRNA ligase | L-Alanine + ATP + tRNA(Ala) => L-Alanyl-tRNA(Ala) + AMP + 2 H+ + Diphosphate | mitochondria | 6.1.1.7 | - | -
ASNTL: asparagine---tRNA ligase | L-Asparagine + ATP + tRNA(Asn) => AMP + L-Asparaginyl-tRNA(Asn) + Diphosphate | mitochondria | 6.1.1.22 | maker_Scaffold_920-augustus-gene-0.48 | -
ASPO: L-aspartate oxidase | L-Aspartate + H2O + O2 => Hydrogen peroxide + Ammonium + Oxaloacetate | cytoplasm | 1.4.3.16 | maker_Scaffold_1512-augustus-gene-0.87 | -
ASPOm: L-aspartate oxidase, mitochondria | L-Aspartate + H2O + O2 => Hydrogen peroxide + Ammonium + Oxaloacetate | mitochondria | 1.4.3.16 | maker_Scaffold_1512-augustus-gene-0.87 | -
ASPTL: aspartate---tRNA ligase | L-Aspartate + ATP + tRNA(Asp) => AMP + L-Aspartyl-tRNA(Asp) + H+ + Diphosphate | mitochondria | 6.1.1.12 | (maker_Scaffold_89-snap-gene-0.166) or (maker_Scaffold_651-augustus-gene-0.147) | -

Genes: maker_Scaffold_234-augustus-gene-0.195, maker_Scaffold_920-augustus-gene-0.48, maker_Scaffold_1512-augustus-gene-0.87, maker_Scaffold_89-snap-gene-0.166, maker_Scaffold_651-augustus-gene-0.147